Succinate metabolism in Cereibacter sphaeroides
Subsystem of Rhodobacter_sphaeroides_metabolic_model_iRsp1140 (Fxe/biomodels), a genome-scale metabolic model of Cereibacter sphaeroides. It holds 8 reactions and 6 genes.

- 2-Oxoadipate + EnzymeN6-(lipoyl)lysine + 2 H → [Dihydrolipoyllysine-residuesuccinyltransferase] + CO2 in the cytosol. 2-oxoglutarate dehydrogenase E1 component, encoded by RSP_0965.
- Glutaryl-CoA + EnzymeN6-(dihydrolipoyl)lysine + H ⇌ CoA + [Dihydrolipoyllysine-residuesuccinyltransferase] in the cytosol. dihydrolipoamide acetyltransferase, encoded by RSP_0964.
- 2-Oxoadipate + CoA + NAD → Glutaryl-CoA + CO2 + NADH in the cytosol. 2-oxoglutarate dehydrogenase E1 component, encoded by RSP_0965.
- 2-Oxoglutarate + Thiamindiphosphate → 3-Carboxy-1-hydroxypropyl-ThPP + CO2 in the cytosol. 2-oxoglutarate dehydrogenase E1 component, encoded by RSP_0965.
- 3-Carboxy-1-hydroxypropyl-ThPP + EnzymeN6-(lipoyl)lysine + 2 H → [Dihydrolipoyllysine-residuesuccinyltransferase] + Thiamindiphosphate in the cytosol. 2-oxoglutarate dehydrogenase E1 component, encoded by RSP_0965.
- Succinyl-CoA + EnzymeN6-(dihydrolipoyl)lysine + H ⇌ CoA + [Dihydrolipoyllysine-residuesuccinyltransferase] in the cytosol. dihydrolipoamide acetyltransferase, encoded by RSP_0964.
- ATP + Succinate + CoA ⇌ ADP + Orthophosphate + Succinyl-CoA in the cytosol. succinyl-CoA synthetase (ADP-forming), encoded by RSP_0966 and RSP_0967.
- Succinyl-CoA + Acetoacetate ⇌ Succinate + Acetoacetyl-CoA in the cytosol. 3-ketoacid CoA transferase, encoded by RSP_1914 and RSP_1913.

Genes: RSP_0965, RSP_0964, RSP_0966, RSP_0967, RSP_1914, RSP_1913